guanine and guanosine salvage in Stanieria cyanosphaera
Subsystem of Stanieria-Cyanosphaera (paromita98/RECONSTRUCTION-OF-GENOME-SCALE-METABOLIC-MODEL), a genome-scale metabolic model of Stanieria cyanosphaera. It holds 18 reactions.

1. Adenosine:phosphate alpha-D-ribosyltransferase, EC 2.4.2.1
   Phosphate + Adenosine <-> Adenine + Ribose 1-phosphate  (cytosol)

2. AMP:diphosphate phospho-D-ribosyltransferase, EC 2.4.2.7
   PRPP + Adenine -> PPi + H+ + AMP  (cytosol)

3. Deoxyadenosine:orthophosphate ribosyltransferase, EC 2.4.2.1
   Phosphate + Deoxyadenosine <-> Adenine + deoxyribose-1-phosphate  (cytosol)

4. Deoxyguanosine:orthophosphate ribosyltransferase, EC 2.4.2.1
   Phosphate + Deoxyguanosine <-> Guanine + deoxyribose-1-phosphate  (cytosol)

5. GMP:diphosphate 5-phospho-alpha-D-ribosyltransferase, EC 2.4.2.7
   PRPP + Guanine -> PPi + H+ + GMP  (cytosol)

6. guanosine:phosphate alpha-D-ribosyltransferase, EC 2.4.2.1
   Phosphate + Guanosine <-> Ribose 1-phosphate + Guanine  (cytosol)

7. inosine:phosphate alpha-D-ribosyltransferase, EC 2.4.2.1
   Phosphate + Inosine <-> Ribose 1-phosphate + HYXN  (cytosol)

8. IMP:diphosphate phospho-D-ribosyltransferase, EC 2.4.2.8
   PRPP + HYXN -> PPi + H+ + IMP  (cytosol)

9. Deoxyinosine:orthophosphate ribosyltransferase, EC 2.4.2.1
   Phosphate + Deoxyinosine <-> HYXN + deoxyribose-1-phosphate  (cytosol)

10. deoxyuridine:orthophosphate 2-deoxy-D-ribosyltransferase, EC 2.4.2.1
   Phosphate + Deoxyuridine <-> Uracil + deoxyribose-1-phosphate  (cytosol)

11. purine-nucleoside:phosphate ribosyltransferase, EC 2.4.2.1
   Phosphate + Nebularine <-> Ribose 1-phosphate + Purine  (cytosol)

12. N-Ribosylnicotinamide:orthophosphate ribosyltransferase, EC 2.4.2.1
   Phosphate + N-Ribosylnicotinamide -> H+ + Ribose 1-phosphate + Nicotinamide  (cytosol)

13. Nicotinate D-ribonucleoside:orthophosphate ribosyltransferase, EC 2.4.2.1
   Phosphate + Nicotinate D-ribonucleoside -> H+ + Ribose 1-phosphate + Niacin  (cytosol)

14. Xanthosine:orthophosphate ribosyltransferase, EC 2.4.2.1
   Phosphate + Xanthosine -> Ribose 1-phosphate + XAN  (cytosol)

15. XMP:pyrophosphate phosphoribosyltransferase, EC 2.4.2.8
   PRPP + XAN -> PPi + H+ + XMP  (cytosol)

16. 6-thioinosine 5'-monophosphate:diphosphate phospho-D-ribosyltransferase, EC 2.4.2.8
   PRPP + Mercaptopurine <-> PPi + 6-Thioinosine 5'-monophosphate  (cytosol)

17. 6-methylthiopurine 5'-monophosphate ribonucleotide:diphosphate phospho-D-ribosyltransferase, EC 2.4.2.8
   PRPP + 6-Methylmercaptopurine -> PPi + 6-Methylthioinosine-5'-monophosphate  (cytosol)

18. 6-thioguanosine monophosphate:diphosphate phospho-D-ribosyltransferase, EC 2.4.2.8
   PRPP + Thioguanine <-> PPi + 6-Thioguanosine monophosphate  (cytosol)